Amino sugar and nucleotide sugar metabolism in Lactobacillus iners DSM 13335
Subsystem of 525328.13 (emmamglass/bacterialvaginosis_interactions), a genome-scale metabolic model of Lactobacillus iners DSM 13335. It holds 13 reactions and 11 genes.
The model file names no subsystems; reactions are grouped by the subsystem or pathway that their identifiers have in BiGG, VMH, KEGG or MetaCyc, so a group may be only a fragment of its pathway.
Gene identifiers with a prefix, such as lpw:LpgJCM5343_01160, appear to be sequence matches in KEGG and can belong to other species.

1. N-Acetyl-D-glucosamine-6-phosphate amidohydrolase, EC 3.5.1.25
   N-Acetyl-D-glucosamine 6-phosphate + H2O <=> Acetate + D-Glucosamine phosphate  (cytosol)
   Genes: lpw:LpgJCM5343_01160

2. D-Glucosamine-6-Phosphate Aminohydrolase (Ketol Isomerizing), EC 3.5.99.6
   H2O + D-Glucosamine phosphate <=> NH3 + 6-O-phosphonato-beta-D-fructofuranose  (cytosol)
   Genes: ljo:LJ_1823

3. Atp:D-Glucosamine 6-Phosphotransferase, EC 2.7.1.1, 2.7.1.8
   GLUM + ATP <=> ADP + H+ + D-Glucosamine phosphate  (cytosol)
   Genes: lay:LAB52_07630

4. Phosphoglucosamine Mutase, EC 5.4.2.10
   D-Glucosamine phosphate <=> D-Glucosamine1-phosphate  (cytosol)
   Genes: ljf:FI9785_1314

5. Glucosamine-1-Phosphate N-Acetyltransferase, EC 2.3.1.157
   Acetyl-CoA + D-Glucosamine1-phosphate => CoA + H+ + N-Acetyl-D-glucosamine1-phosphate  (cytosol)
   Genes: ljo:LJ_0208

6. Udp-N-Acetylglucosamine Diphosphorylase, EC 2.7.7.23
   N-Acetyl-D-glucosamine1-phosphate + UTP <=> PPi + UDP-N-acetylglucosamine  (cytosol)
   Genes: ljo:LJ_0208

7. Phosphoenolpyruvate:Udp-N-Acetyl-D-Glucosamine 1-Carboxyvinyl-Transferase, EC 2.5.1.7
   UDP-N-acetylglucosamine + Phosphoenolpyruvate => UDP-N-acetylglucosamine enolpyruvate + Phosphate  (cytosol)
   Genes: ljf:FI9785_300

8. UDP-N-acetylmuramate:NADP+ oxidoreductase, EC 1.1.1.158, 1.3.1.98
   NADP + UDP-MurNAc <=> NADPH + H+ + UDP-N-acetylglucosamine enolpyruvate  (cytosol)
   Genes: lpw:LpgJCM5343_12920

9. UDP-N-acetylmuramate:NADP+ oxidoreductase, EC 1.1.1.158, 1.3.1.98
   UDP-MurNAc + NAD <=> NADH + H+ + UDP-N-acetylglucosamine enolpyruvate  (cytosol)
   Genes: lpw:LpgJCM5343_12920

10. UDP-N-acetyl-D-glucosamine 2-epimerase, EC 5.1.3.14
   UDP-N-acetylglucosamine <=> UDP-N-acetyl-D-mannosamine  (cytosol)
   Genes: lac:LBA1720

11. Protein-N(pai)-phosphohistidine:sugar N(pai)-phosphotransferase, EC 2.7.1.69
   N-Acetylmuramate + Protein N-pros-phosphohistidine <=> 2-acetamido-3-O-[(1R)-1-carboxylatoethyl]-2-deoxy-6-O-phosphonato-beta-D-glucopyranose + Protein histidine  (cytosol)
   Genes: lpw:LpgJCM5343_15830

12. N-Acetyl-D-glucosamine 6-phosphate 2-epimerase, EC 5.1.3.9
   N-Acetyl-D-glucosamine 6-phosphate <=> N-Acetylmannosamine 6-phosphate  (cytosol)
   Genes: plp:Ple7327_1752

13. chitobiose N-acetylglucosaminohydrolase, EC 3.2.1.52
   Chitobiose + H2O <=> 2 N-Acetyl-beta-D-glucosamine  (cytosol)
   Genes: rbar:AWN76_000305

Genes: lpw:LpgJCM5343_01160, ljf:FI9785_300, lpw:LpgJCM5343_15830, ljo:LJ_1823, lay:LAB52_07630, ljf:FI9785_1314, lac:LBA1720, lpw:LpgJCM5343_12920, plp:Ple7327_1752, ljo:LJ_0208, rbar:AWN76_000305